One subsystem of AGORA2 Streptococcus mutans 5SM3, a genome-scale metabolic model of Streptococcus mutans 5SM3, version 2.01: 8 reactions and 9 genes.

1. Alanine Racemase, EC 5.1.1.1
   L-alanine <=> D-alanine  (cytosol)
   Genes: 857142.3.1568.peg
   Rhea 20252; KEGG R00401; MetaNetX MNXR95693

2. D-alanine--D-alanine ligase (EC 6.3.2.4)
   2 D-alanine + ATP => ADP + D-Alanyl-D-alanine + H+ + phosphate  (cytosol)
   MetaNetX MNXR614

3. N-Acetyl-L-Aspartate Amidohydrolase, EC 3.5.1.15
   N-acetyl-L-aspartate(2-) + H2O => Acetate + L-aspartate  (cytosol)
   Genes: SMU50_RS01610
   MetaNetX MNXR101806

4. Argininosuccinate Synthase, EC 6.3.4.5
   L-aspartate + ATP + L-citrulline => AMP + N(omega)-(L-Arginino)succinate + H+ + Diphosphate  (cytosol)
   Genes: 857142.3.1214_23.peg
   Rhea 10935; KEGG R01954; MetaNetX MNXR95949

5. Argininosuccinate Lyase, EC 4.3.2.1
   N(omega)-(L-Arginino)succinate <=> L-arginine + Fumarate  (cytosol)
   Genes: 857142.3.1020_25.peg or 857142.3.1213_26.peg
   Rhea 24023; KEGG R01086; MetaNetX MNXR95948

6. Asparagine Synthase (Glutamine-Hydrolysing), EC 6.3.5.4
   L-aspartate + ATP + L-glutamine + H2O => AMP + L-asparagine + L-glutamate + H+ + Diphosphate  (cytosol)
   Rhea 12231; KEGG R00578; MetaNetX MNXR96059

7. L-Asparagine Amidohydrolase / Cyanoamino Acid Metabolism / Nitrogen Metabolism Ec:3.5.1.1 Ec:3.5.1.38
   L-asparagine + H2O => L-aspartate + Ammonium  (cytosol)
   Genes: 857142.3.1571_15.peg
   MetaNetX MNXR81754

8. Aspartate Transaminase, EC 2.6.1.1
   2-Oxoglutarate + L-aspartate <=> L-glutamate + Oxaloacetate  (cytosol)
   Genes: 857142.3.1602.peg or 857142.3.227.peg or 857142.3.620.peg
   Rhea 21827; KEGG R00355; MetaNetX MNXR96079

Genes: 857142.3.1568.peg, 857142.3.1020_25.peg, 857142.3.1213_26.peg, 857142.3.1214_23.peg, 857142.3.1602.peg, 857142.3.227.peg, 857142.3.620.peg, SMU50_RS01610, 857142.3.1571_15.peg

Subsystem: Alanine and aspartate metabolism